One subsystem of Path2Models BMID000000141805, a genome-scale metabolic model of Streptococcus agalactiae serotype V (strain ATCC BAA-611 / 2603 V/R): 8 reactions and 6 genes.
The model assigns no subsystems; reactions are grouped by the KEGG pathway of their KEGG reaction, so a group may be only a fragment of its pathway. Arrows are two-way because the pipeline did not curate directions.

1. Bilirubin beta-diglucuronide glucuronosohydrolase, EC 1.-.-.-, 3.2.1.31
   bis(beta-glucosyluronate)bilirubin + 2 H2O + 3 AH2 <-> 2 D-glucopyranuronate + 3 an oxidized electron acceptor + D-Urobilinogen  (intracellular)
   Genes: SAG0698

2. L-glutamate:tRNA(Glu) ligase (AMP-forming), EC 6.1.1.17, 6.1.1.24
   ATP + L-glutamate + tRNA(Glu) <-> diphosphate(3-) + AMP + L-glutamyl-tRNA(Glu)  (intracellular)
   Genes: SAG0113 or MetaCyc_GHVY_167_MONOMER

3. protoheme ferro-lyase (protoporphyrin-forming), EC 4.99.1.1
   2 H(+) + heme b <-> Fe(2+) + Protoporphyrin  (intracellular)

4. protoporphyrinogen-IX:oxygen oxidoreductase, EC 1.3.3.4
   3 hydrogen peroxide + Protoporphyrin <-> protoporphyrinogen(2-) + 3 dioxygen  (intracellular)

5. Coproporphyrinogen:oxygen oxidoreductase(decarboxylating), EC 1.3.3.3
   2 H(+) + dioxygen + coproporphyrinogen III(4-) <-> 2 CO(2) + 2 H2O + protoporphyrinogen(2-)  (intracellular)
   Genes: SAG0890 or MetaCyc_GHVY_981_MONOMER

6. coproporphyrinogen-III:S-adenosyl-L-methionine oxidoreductase(decarboxylating), EC 1.3.99.22
   2 CO(2) + 2 5'-deoxyadenosine + protoporphyrinogen(2-) + 2 L-methionine zwitterion <-> 2 S-adenosyl-L-methionine + coproporphyrinogen III(4-)  (intracellular)
   Genes: SAG0890 or MetaCyc_GHVY_981_MONOMER

7. Uroporphyrinogen-III carboxy-lyase, EC 4.1.1.37
   4 H(+) + uroporphyrinogen III(8-) <-> 4 CO(2) + coproporphyrinogen III(4-)  (intracellular)

8. R05225, EC 6.3.5.10
   4 H(+) + 4 ADP + adenosylcobyrate + 4 L-glutamate + 4 phosphate <-> adenosylcob(III)yrinate a,c-diamide + 4 H2O + 4 ATP + 4 L-glutamine zwitterion  (intracellular)
   Genes: MetaCyc_GHVY_974_MONOMER

Genes: SAG0890, MetaCyc_GHVY_981_MONOMER, SAG0698, SAG0113, MetaCyc_GHVY_167_MONOMER, MetaCyc_GHVY_974_MONOMER

Subsystem: Porphyrin and chlorophyll metabolism